Histidine metabolism in an organism or community that the file does not name
Subsystem of workspaceWorkingMsiModel25Aug (franciscozorrilla/Chalmers-iGEM2018), a genome-scale metabolic model of an organism or community that the file does not name. It holds 12 reactions.

reaction | equation | compartment | EC | gene rule | PMID
HMR_4428 | histidine → CO2 + histamine | system | 4.1.1.22, 4.1.1.28 | - | -
HMR_4429 | histamine + SAM → N-methylhistamine + SAH | system | 2.1.1.8 | - | -
HMR_4430 | H2O + N-methylhistamine + O2 → H2O2 + methylimidazole-acetaldehyde + NH3 | system | 1.4.3.4 | - | -
HMR_4431 | H2O + methylimidazole-acetaldehyde + NAD+ → H+ + methylimidazoleacetic acid + NADH | system | 1.2.1.5 | - | -
HMR_8783 | H2O + histamine + O2 → H2O2 + imidazole-4-acetaldehyde + NH3 | system | 1.4.3.6, 1.4.3.21, 1.4.3.22 | - | -
HMR_8784 | H2O + imidazole-4-acetaldehyde + NAD+ → H+ + imidazole-4-acetate + NADH | system | 1.2.1.3, 1.2.1.4, 1.2.1.5 | - | -
HMR_4437 | histidine → NH3 + urocanate | system | 4.3.1.3 | - | -
HMR_5337 | GSH + urocanate → S-[2-carboxy-1-(1H-imidazol-4-yl)ethyl]glutathione | system | 2.5.1.- | - | -
HMR_5336 | 2 H+ + H2O + S-[2-carboxy-1-(1H-imidazol-4-yl)ethyl]glutathione → glutamate + glycine + S-[2-carboxy-1-(1H-imidazol-4-yl)ethyl]-L-cysteine | system | 3.5.1.- | - | -
HMR_5338 | acetyl-CoA + S-[2-carboxy-1-(1H-imidazol-4-yl)ethyl]-L-cysteine → CoA + N-acetyl-S-[2-carboxy-1-(1H-imidazol-4-yl)ethyl]-L-cysteine | system | 2.3.1.199 | - | -
HMR_5339 | H2O + N-acetyl-S-[2-carboxy-1-(1H-imidazol-4-yl)ethyl]-L-cysteine → acetate + S-[2-carboxy-1-(1H-imidazol-4-yl)ethyl]-L-cysteine | system | 3.5.1.- | - | -
HMR_5340 | H+ + H2O + S-[2-carboxy-1-(1H-imidazol-4-yl)ethyl]-L-cysteine → NH4+ + S-[2-carboxy-1-(1H-imidazol-4-yl)ethyl]-3-thiolactate | system | 3.5.1.- | - | -